AGORA 1.03 Clostridium botulinum A str. Hall: Cell wall biosynthesis
Organism: Clostridium botulinum A str. Hall
68 reactions and 25 genes.

reaction | equation | compartment | EC | gene rule | PMID
R07384 | CMP + 2 H+ + Plasmenylethanolamine <-> 1-Alkenyl-2-acylglycerol + CDP-ethanolamine(1-) | cytosol | - | g.1489.peg.3122 or g.1489.peg.8 | -
CDP-glycerol polyglycerophosphate glycerophosphotransferase | N-Acetyl-beta-D-mannosaminyl-1,4-N-acetyl-D- glucosaminyldiphosphoundecaprenol + 45 CDPglycerol <-> 45 CMP + 45 H+ + Prenol-45n teichoic acid | cytosol | - | unknown gene | -
D-alanine-polyphosphoribitol ligase | 45 D-alanine + 45 ATP + Prenol-45n teichoic acid -> 45 AMP + 45 H2O + 45 Diphosphate + Prenol-45n teichoic acid-alanine substituted | cytosol | - | unknown gene | -
Teichoic acid D-alanine substituted export | Peptidoglycan polymer (n-1 subunits) + Prenol-45n teichoic acid-alanine substituted <-> glycerol teichoic acid (n=45), linked, D-ala substituted + Undecaprenyl phosphate | cytosol | - | unknown gene | -
UDP-N-acetylglucosamine:undecaprenylphosphate N-acetylglucosamine -1-phosphate transferase | UDP-N-acetyl-alpha-D-glucosamine(2-) + Undecaprenyl phosphate -> UMP + Undecaprenyl diphospho N-acetyl-glucosamine | cytosol | - | g.1489.peg.56 | -
Minor teichoic acid synthesis (n=30) | H2O + 30 UDP-N-acetyl-D-galactosamine(2-) + 30 UDPglucose <-> minor teichoic acid (acetylgalactosamine glucose phosphate, n=30) + 30 UDP + 30 UMP | cytosol | - | unknown gene | -
phospho-N-acetylmuramoyl-pentapeptide-transferase (gamma-glutamate) | UDP-N-acetylmuramoyl-L-alanyl-gamma-D-glutamyl-L-lysyl-D-alanyl-D-alanine + Undecaprenyl phosphate -> Undecaprenyl-diphospho-N-acetylmuramoyl-L-alanyl-gamma-D-glutamyl-L-lysyl-D-alanyl-D-alanine + UMP | cytosol | 2.7.8.13 | g.1489.peg.8 or g.1489.peg.3122 | -
UDP-N-acetylglucosamine-N-acetylmuramyl-(pentapeptide)pyrophosphoryl-undecaprenol N-acetylglucosamine transferase | Undecaprenyl-diphospho-N-acetylmuramoyl-L-alanyl-gamma-D-glutamyl-L-lysyl-D-alanyl-D-alanine + UDP-N-acetyl-alpha-D-glucosamine(2-) -> H+ + Undecaprenyl-diphospho-N-acetylmuramoyl-(N-acetylglucosamine)-L-alanyl-gamma-D-glutamyl-L-lysyl-D-alanyl-D-alanine + UDP | cytosol | 2.4.1.227 | g.1489.peg.1543 | -
phospho-N-acetylmuramoyl-pentapeptide-transferase (meso-2,6-diaminopimelate) | Undecaprenyl phosphate + UDP-N-acetylmuramoyl-L-alanyl-D-glutamyl-meso-2,6-diaminopimeloyl-D-alanyl-D-alanine -> Undecaprenyl-diphospho-N-acetylmuramoyl-L-alanyl-D-glutamyl-meso-2,6-diaminopimeloyl-D-alanyl-D-alanine + UMP | cytosol | 2.7.8.13 | g.1489.peg.8 or g.1489.peg.3122 | -
UDP-N-acetylglucosamine-N-acetylmuramyl-(pentapeptide)pyrophosphoryl-undecaprenol N-acetylglucosamine transferase | UDP-N-acetyl-alpha-D-glucosamine(2-) + Undecaprenyl-diphospho-N-acetylmuramoyl-L-alanyl-D-glutamyl-meso-2,6-diaminopimeloyl-D-alanyl-D-alanine -> H+ + Undecaprenyl-diphospho-N-acetylmuramoyl-(N-acetylglucosamine)-L-ala-D-glu-meso-2,6-diaminopimeloyl-D-ala-D-ala + UDP | cytosol | 2.4.1.227 | g.1489.peg.1543 | -
Peptidoglycan subunit synthesis | Peptidoglycan polymer (n-1 subunits) + H+ + Undecaprenyl-diphospho-N-acetylmuramoyl-(N-acetylglucosamine)-L-ala-D-glu-meso-2,6-diaminopimeloyl-D-ala-D-ala -> Peptidoglycan polymer (n subunits) + CO2 + Undecaprenyl diphosphate | cytosol | - | g.1489.peg.2195 or g.1489.peg.1507 | -
undecaprenyl-diphosphatase | H2O + Undecaprenyl diphosphate -> H+ + phosphate + Undecaprenyl phosphate | cytosol | - | g.1489.peg.2203 or g.1489.peg.2920 | -
Teichoic acid glucose substituted export | Peptidoglycan polymer (n-1 subunits) + Prenol-45n teichoic acid-glucose substituted <-> glycerol teichoic acid (n=45), linked, glucose substituted + Undecaprenyl phosphate | cytosol | - | unknown gene | -
Teichoic acid unsubstituted export | Peptidoglycan polymer (n-1 subunits) + Prenol-45n teichoic acid <-> glycerol teichoic acid (n=45), linked, unsubstituted + Undecaprenyl phosphate | cytosol | - | unknown gene | -
Polyglycerol-phosphate alpha-glucosyltransferase | Prenol-45n teichoic acid + 45 UDPglucose <-> 45 H+ + Prenol-45n teichoic acid-glucose substituted + 45 UDP | cytosol | - | g.1489.peg.2948 | -
Ethanolamine ammonia-lyase | Ethanolamine -> acetaldehyde + Ammonium | cytosol | 4.3.1.7 | g.1489.peg.1126 | -
Ethanolamine phosphorylase | Ethanolamine + phosphate -> (2-Aminoethyl)phosphonate + Hydrogen peroxide | cytosol | - | g.1489.peg.3254 | -
glucosamine-1-phosphate N-acetyltransferase | Acetyl-CoA + D-Glucosamine 1-phosphate -> N-Acetyl-D-glucosamine 1-phosphate + CoA + H+ | cytosol | 2.3.1.157, 2.3.1.4 | 441771.4.peg.3247 | -
Hexadecanoyl(palmitoyl)-glycerol-3-phosphate O-acyltransferase | Glycerol 3-phosphate + fa6coa,Iso-C16:0 CoA Isohexadecanoyl-CoA <-> 1-hexadecanoyl-sn-glycerol 3-phosphate + CoA | cytosol | - | (g.1489.peg.1217) and (g.1489.peg.1473) | -
isoheptadecanoyl-UDP-glucosyltransferase (monoglucosyl) | 1,2-Diisoheptadecanoyl-sn-glycerol + UDPglucose <-> H+ + Monoglucosyl-1,2 diisoheptadecanoylglycerol + UDP | cytosol | - | g.1489.peg.672 | -
isoheptadecanoyl-UDP-glucosyltransferase (diglucosyl) | Monoglucosyl-1,2 diisoheptadecanoylglycerol + UDPglucose <-> Diglucosyl-1,2 diisoheptadecanoylglycerol + H+ + UDP | cytosol | - | g.1489.peg.672 | -
isoheptadecanoyl-lipoteichoic acid synthesis (n=24), linked, unsubstituted | 24 CDPglycerol + Diglucosyl-1,2 diisoheptadecanoylglycerol <-> 24 CMP + 24 H+ + Isoheptadecanoyllipoteichoic acid (n=24), linked, unsubstituted | cytosol | - | unknown gene | -
Isoheptadecanoyl-lipoteichoic acid synthesis n=24 linked glucose substituted | Isoheptadecanoyllipoteichoic acid (n=24), linked, unsubstituted + 24 UDPglucose <-> 24 H+ + Isoheptadecanoyllipoteichoic acid (n=24), linked, glucose substituted + 24 UDP | cytosol | - | g.1489.peg.2948 | -
Isoheptadecanoyl-lipoteichoic acid synthesis n=24 unlinked D-alanine substituted | 24 D-alanine + 24 ATP + Isoheptadecanoyllipoteichoic acid (n=24), linked, unsubstituted -> 24 AMP + 24 H2O + Isoheptadecanoyllipoteichoic acid (n=24), linked, D-alanine substituted + 24 Diphosphate | cytosol | - | unknown gene | -
isoheptadecanoyl-lipoteichoic acid synthesis (n=24), linked, N-acetylglucosamine substituted | Isoheptadecanoyllipoteichoic acid (n=24), linked, unsubstituted + 24 UDP-N-acetyl-alpha-D-glucosamine(2-) <-> 24 H+ + Isoheptadecanoyllipoteichoic acid (n=24), linked, N-acetyl-D-glucosamine + 24 UDP | cytosol | - | g.1489.peg.56 | -
isopentadecanoyl-UDP-glucosyltransferase (monoglucosyl) | 1,2-Diisopentadecanoyl-sn-glycerol + UDPglucose <-> H+ + Monoglucosyl-1,2 diisopentadecanoylglycerol + UDP | cytosol | - | g.1489.peg.672 | -
isopentadecanoyl-UDP-glucosyltransferase (diglucosyl) | Monoglucosyl-1,2 diisopentadecanoylglycerol + UDPglucose <-> Diglucosyl-1,2 diisopentadecanoylglycerol + H+ + UDP | cytosol | - | g.1489.peg.672 | -
isotetradecanoyl-UDP-glucosyltransferase (monoglucosyl) | 1,2-Diisotetradecanoyl-sn-glycerol + UDPglucose <-> H+ + Monoglucosyl-1,2 diisotetradecanoylglycerol + UDP | cytosol | - | g.1489.peg.672 | -
isotetradecanoyl-UDP-glucosyltransferase (diglucosyl) | Monoglucosyl-1,2 diisotetradecanoylglycerol + UDPglucose <-> Diglucosyl-1,2 diisotetradecanoylglycerol + H+ + UDP | cytosol | - | g.1489.peg.672 | -
isohexadecanoyl-UDP-glucosyltransferase (monoglucosyl) | 1,2-Diisohexadecanoyl-sn-glycerol + UDPglucose <-> H+ + Monoglucosyl-1,2 diisohexadecanoylglycerol + UDP | cytosol | - | g.1489.peg.672 | -
isohexadecanoyl-UDP-glucosyltransferase (diglucosyl) | Monoglucosyl-1,2 diisohexadecanoylglycerol + UDPglucose <-> Diglucosyl-1,2 diisohexadecanoylglycerol + H+ + UDP | cytosol | - | g.1489.peg.672 | -
Myristoyl-UDP-glucosyltransferase monoglucosyl | 1,2-Diacyl-sn-glycerol (ditetradecanoyl, n-C14:0) + UDPglucose <-> H+ + Monoglucosyl-1,2 dimyristoylglycerol + UDP | cytosol | - | g.1489.peg.672 | -
Myristoyl-UDP-glucosyltransferase diglucosyl | Monoglucosyl-1,2 dimyristoylglycerol + UDPglucose <-> Diglucosyl-1,2 dimyristoylglycerol + H+ + UDP | cytosol | - | g.1489.peg.672 | -
phosphoglucosamine mutase | D-Glucosamine 1-phosphate <-> D-Glucosamine 6-phosphate | cytosol | 5.4.2.10 | 441771.4.peg.3123 | -
Palmitoyl-UDP-glucosyltransferase monoglucosyl | 1,2-Diacyl-sn-glycerol (dihexadecanoyl, n-C16:0) + UDPglucose <-> H+ + Monoglucosyl-1,2 dipalmitoylglycerol + UDP | cytosol | - | g.1489.peg.672 | -
Palmitoyl-UDP-glucosyltransferase diglucosyl | Monoglucosyl-1,2 dipalmitoylglycerol + UDPglucose <-> Diglucosyl-1,2 dipalmitoylglycerol + H+ + UDP | cytosol | - | g.1489.peg.672 | -
Stearoyl-glycerol-3-phosphate O-acyltransferase | Glycerol 3-phosphate + Stearoyl-CoA (n-C18:0CoA) -> 1-octadecanoyl-sn-glycerol 3-phosphate + CoA | cytosol | - | (g.1489.peg.1217) and (g.1489.peg.1473) | -
Stearoyl-UDP-glucosyltransferase monoglucosyl | 1,2-Diacyl-sn-glycerol (dioctadecanoyl, n-C18:0) + UDPglucose -> H+ + Monoglucosyl-1,2 distearoylglycerol + UDP | cytosol | - | g.1489.peg.672 | -
Stearoyl-UDP-glucosyltransferase diglucosyl | Monoglucosyl-1,2 distearoylglycerol + UDPglucose -> Diglucosyl-1,2 distearoylglycerol + H+ + UDP | cytosol | - | g.1489.peg.672 | -
stearoyl-lipoteichoic acid synthesis (n=24), linked, unsubstituted | 24 CDPglycerol + Diglucosyl-1,2 distearoylglycerol <-> 24 CMP + 24 H+ + Stearoyllipoteichoic acid (n=24), linked, unsubstituted | cytosol | - | unknown gene | -
Stearoyl-lipoteichoic acsd synthesis n=24 linked glucose substituted | Stearoyllipoteichoic acid (n=24), linked, unsubstituted + 24 UDPglucose <-> 24 H+ + Stearoyllipoteichoic acid (n=24), linked, glucose substituted + 24 UDP | cytosol | - | g.1489.peg.2948 | -
Stearoyl-lipoteichoic acid synthesis n=24 unlinked D-alanine substituted | 24 D-alanine + 24 ATP + Stearoyllipoteichoic acid (n=24), linked, unsubstituted -> 24 AMP + 24 H2O + 24 Diphosphate + Stearoyllipoteichoic acid (n=24), linked, D-alanine substituted | cytosol | - | unknown gene | -
stearoyl-lipoteichoic acid synthesis (n=24), linked, N-acetylglucosamine substituted | Stearoyllipoteichoic acid (n=24), linked, unsubstituted + 24 UDP-N-acetyl-alpha-D-glucosamine(2-) <-> 24 H+ + Stearoyllipoteichoic acid (n=24), linked, N-acetyl-D-glucosamine + 24 UDP | cytosol | - | g.1489.peg.56 | -
Tetradecanoyl-CoA(myristoyl)-glycerol-3-phosphate O-acyltransferase | Glycerol 3-phosphate + Tetradecanoyl-CoA (n-C14:0CoA) <-> 1-tetradecanoyl-sn-glycerol 3-phosphate + CoA | cytosol | - | (g.1489.peg.1473) and (g.1489.peg.1217) | -
DTDP-4-Dehydrorhamnose 3, 5-Epimerase | dTDP-4-dehydro-6-deoxy-alpha-D-glucose(2-) -> dTDP-4-dehydro-6-deoxy-L-mannose(2-) | cytosol | 5.1.3.13 | g.1489.peg.1935 | -
anteisoheptadecanoyl-lipoteichoic acid synthesis (n=24), linked, unsubstituted | 24 CDPglycerol + Diglucosyl-1,2 dianteisoheptadecanoylglycerol <-> Anteisoheptadecanoyllipoteichoic acid (n=24), linked, unsubstituted + 24 CMP + 24 H+ | cytosol | - | unknown gene | -
Anteisoheptadecanoyl-lipoteichoic acid synthesis n=24 linked glucose substituted | Anteisoheptadecanoyllipoteichoic acid (n=24), linked, unsubstituted + 24 UDPglucose <-> Anteisoheptadecanoyllipoteichoic acid (n=24), linked, glucose substituted + 24 H+ + 24 UDP | cytosol | - | g.1489.peg.2948 | -
Anteisoheptadecanoyl-lipoteichoic acid synthesis n=24 unlinked D-alanine substituted | Anteisoheptadecanoyllipoteichoic acid (n=24), linked, unsubstituted + 24 D-alanine + 24 ATP -> Anteisoheptadecanoyllipoteichoic acid (n=24), linked, D-alanine substituted + 24 AMP + 24 H2O + 24 Diphosphate | cytosol | - | unknown gene | -
anteisoheptadecanoyl-lipoteichoic acid synthesis (n=24), linked, N-acetylglucosamine substituted | Anteisoheptadecanoyllipoteichoic acid (n=24), linked, unsubstituted + 24 UDP-N-acetyl-alpha-D-glucosamine(2-) <-> Anteisoheptadecanoyllipoteichoic acid (n=24), linked, N-acetyl-D-glucosamine + 24 H+ + 24 UDP | cytosol | - | g.1489.peg.56 | -
Myristoyl-lipoteichoic acid synthesis n=24 linked glucose substituted | Myristoyllipoteichoic acid (n=24), linked, unsubstituted + 24 UDPglucose <-> 24 H+ + Myristoyllipoteichoic acid (n=24), linked, glucose substituted + 24 UDP | cytosol | - | g.1489.peg.2948 | -
Palmitoyl-lipoteichoic acid synthesis n=24 linked glucose substituted | Palmitoyllipoteichoic acid (n=24), linked, unsubstituted + 24 UDPglucose <-> 24 H+ + Palmitoyllipoteichoic acid (n=24), linked, glucose substituted + 24 UDP | cytosol | - | g.1489.peg.2948 | -
Anteisopentadecanoyl-lipoteichoic acid synthesis n=24 linked glucose substituted | Anteisopentadecanoyllipoteichoic acid (n=24), linked, unsubstituted + 24 UDPglucose <-> Anteisopentadecanoyllipoteichoic acid (n=24), linked, glucose substituted + 24 H+ + 24 UDP | cytosol | - | g.1489.peg.2948 | -
Isotetradecanoyl-lipoteichoic acid synthesis n=24 linked glucose substituted | Isotetradecanoyllipoteichoic acid (n=24), linked, unsubstituted + 24 UDPglucose <-> 24 H+ + Isotetradecanoyllipoteichoic acid (n=24), linked, glucose substituted + 24 UDP | cytosol | - | g.1489.peg.2948 | -
Isopentadecanoyl-lipoteichoic acid synthesis n=24 linked glucose substituted | Isopentadecanoyllipoteichoic acid (n=24), linked, unsubstituted + 24 UDPglucose <-> 24 H+ + Isopentadecanoyllipoteichoic acid (n=24), linked, glucose substituted + 24 UDP | cytosol | - | g.1489.peg.2948 | -
Isohexadecanoyl-lipoteichoic acid synthesis n=24 linked glucose substituted | Isohexadecanoyllipoteichoic acid (n=24), linked, unsubstituted + 24 UDPglucose <-> 24 H+ + Isohexadecanoyllipoteichoic acid (n=24), linked, glucose substituted + 24 UDP | cytosol | - | g.1489.peg.2948 | -
myristoyl-lipoteichoic acid synthesis (n=24), linked, N-acetylglucosamine substituted | Myristoyllipoteichoic acid (n=24), linked, unsubstituted + 24 UDP-N-acetyl-alpha-D-glucosamine(2-) <-> 24 H+ + Myristoyllipoteichoic acid (n=24), linked, N-acetyl-D-glucosamine + 24 UDP | cytosol | - | g.1489.peg.56 | -
palmitoyl-lipoteichoic acid synthesis (n=24), linked, N-acetylglucosamine substituted | Palmitoyllipoteichoic acid (n=24), linked, unsubstituted + 24 UDP-N-acetyl-alpha-D-glucosamine(2-) <-> 24 H+ + Palmitoyllipoteichoic acid (n=24), linked, N-acetyl-D-glucosamine + 24 UDP | cytosol | - | g.1489.peg.56 | -
anteisopentadecanoyl-lipoteichoic acid synthesis (n=24), linked, N-acetylglucosamine substituted | Anteisopentadecanoyllipoteichoic acid (n=24), linked, unsubstituted + 24 UDP-N-acetyl-alpha-D-glucosamine(2-) <-> Anteisopentadecanoyllipoteichoic acid (n=24), linked, N-acetyl-D-glucosamine + 24 H+ + 24 UDP | cytosol | - | g.1489.peg.56 | -
isotetradecanoyl-lipoteichoic acid synthesis (n=24), linked, N-acetylglucosamine substituted | Isotetradecanoyllipoteichoic acid (n=24), linked, unsubstituted + 24 UDP-N-acetyl-alpha-D-glucosamine(2-) <-> 24 H+ + Isotetradecanoyllipoteichoic acid (n=24), linked, N-acetyl-D-glucosamine + 24 UDP | cytosol | - | g.1489.peg.56 | -
isopentadecanoyl-lipoteichoic acid synthesis (n=24), linked, N-acetylglucosamine substituted | Isopentadecanoyllipoteichoic acid (n=24), linked, unsubstituted + 24 UDP-N-acetyl-alpha-D-glucosamine(2-) <-> 24 H+ + Isopentadecanoyllipoteichoic acid (n=24), linked, N-acetyl-D-glucosamine + 24 UDP | cytosol | - | g.1489.peg.56 | -
isohexadecanoyl-lipoteichoic acid synthesis (n=24), linked, N-acetylglucosamine substituted | Isohexadecanoyllipoteichoic acid (n=24), linked, unsubstituted + 24 UDP-N-acetyl-alpha-D-glucosamine(2-) <-> 24 H+ + Isohexadecanoyllipoteichoic acid (n=24), linked, N-acetyl-D-glucosamine + 24 UDP | cytosol | - | g.1489.peg.56 | -
UDP-N-acetylenolpyruvoylglucosamine reductase | H+ + NADPH + UDP-N-acetyl-3-O-(1-carboxyvinyl)-D-glucosamine -> NADP+ + UDP-N-acetylmuramate | cytosol | 1.3.1.98 | g.1489.peg.2384 | -
UDP-N-acetylmuramoyl-L-alanine synthetase | L-alanine + ATP + UDP-N-acetylmuramate -> ADP + H+ + phosphate + UDP-N-acetylmuramoyl-L-alanine | cytosol | 6.3.2.8 | g.1489.peg.2985 or g.1489.peg.2315 | -
UDP-N-acetylmuramoyl-L-alanyl-D-glutamate synthetase | ATP + D-Glutamate + UDP-N-acetylmuramoyl-L-alanine -> ADP + H+ + phosphate + UDP-N-acetylmuramoyl-L-alanyl-D-glutamate | cytosol | 6.3.2.9 | g.1489.peg.2292 | -
UDP-N-acetylmuramoyl-L-alanyl-D-glutamyl-meso-2,6-diaminopimelate synthetase | meso-2,6-Diaminoheptanedioate + ATP + UDP-N-acetylmuramoyl-L-alanyl-D-glutamate -> ADP + H+ + phosphate + UDP-N-acetylmuramoyl-L-alanyl-D-gamma-glutamyl-meso-2,6-diaminopimelate | cytosol | 6.3.2.13 | g.1489.peg.657 | -
UDP-N-acetylmuramoyl-L-alanyl-D-glutamyl-meso-2,6-diaminopimeloyl-D-alanyl-D-alanine synthetase | D-Alanyl-D-alanine + ATP + UDP-N-acetylmuramoyl-L-alanyl-D-gamma-glutamyl-meso-2,6-diaminopimelate -> ADP + H+ + phosphate + UDP-N-acetylmuramoyl-L-alanyl-D-glutamyl-meso-2,6-diaminopimeloyl-D-alanyl-D-alanine | cytosol | 6.3.2.10 | unknown gene | -
Undecaprenyl diphosphate synthase | Farnesyl diphosphate + 8 Isopentenyl diphosphate -> 8 Diphosphate + Undecaprenyl diphosphate | cytosol | 2.5.1, 2.5.1.31, 2.5.1. | g.1489.peg.87 or g.1489.peg.1117 | -
URFGTT | 2-Octaprenyl-6-methoxy-1,4-benzoquinone + S-Adenosyl-L-methionine -> 2-Octaprenyl-3-methyl-6-methoxy-1,4-benzoquinone + S-Adenosyl-L-homocysteine + H+ | cytosol | 2.1.1.163, 2.1.1.201 | g.1489.peg.3382 | -